Valine, leucine and isoleucine degradation in an organism or community that the file does not name
Subsystem of 1496.5981.PATRIC.KEGGprot.bhi (csbl/cdifficile_diet_interactions), a genome-scale metabolic model of an organism or community that the file does not name. It holds 6 reactions and 3 genes.
The model file names no subsystems; reactions are grouped by the subsystem or pathway that their identifiers have in BiGG, VMH, KEGG or MetaCyc, so a group may be only a fragment of its pathway.
The model names genes by KEGG entries, such as cdc:CD196_2070. These are probably homologs, not this organism's own genes.

1. (S)-Methylmalonate semialdehyde:NAD+ oxidoreductase (rxn32720_c), EC 1.2.1.3
   3-Oxo-2-methylpropanoate + H2O + NAD <-> Methylmalonate + NADH + 2 H+  (cytosol)
   Genes: cdc:CD196_2070

2. Isovaleryl-Coa Dehydrogenase (rxn27956_c), EC 1.3.8.4, 1.3.99.10, 1.3.99.3
   Isovaleryl-CoA + FAD <-> Dimethylacryloyl-CoA + FADH2  (cytosol)
   Genes: psyt:DSAG12_01122

3. 3-methyl-2-oxobutanoate dehydrogenase, 4-Methyl-2-oxopentanoate transforming (rxn35554_c), EC 1.2.4.4
   4MOP + TPP + H+ <-> 3-Methyl-1-hydroxybutyl-TPP + CO2  (cytosol)
   Genes: vbs:EGM51_15505

4. 3-methyl-2-oxobutanoate dehydrogenase, 3-Methyl-2-oxopentanoate transforming (rxn35553_c), EC 1.2.4.4
   TPP + H+ + 3MOP <-> 2-Methyl-1-hydroxybutyl-TPP + CO2  (cytosol)
   Genes: vbs:EGM51_15505

5. 3-methyl-2-oxobutanoate dehydrogenase, 2-Methyl-1-hydroxypropyl-ThPP transforming (rxn35551_c), EC 1.2.4.4
   2-Methyl-1-hydroxypropyl-TPP + Lipoamide <-> TPP + S-(2-Methylpropionyl)-dihydrolipoamide  (cytosol)
   Genes: vbs:EGM51_15505

6. 3-methyl-2-oxobutanoate dehydrogenase (rxn35549_c), EC 1.2.4.4
   TPP + H+ + 3-Methyl-2-oxobutanoate <-> CO2 + 2-Methyl-1-hydroxypropyl-TPP  (cytosol)
   Genes: vbs:EGM51_15505

Genes: cdc:CD196_2070, psyt:DSAG12_01122, vbs:EGM51_15505